RBA model of TFA model of The Consensus Genome-Scale Metabolic Model of Yeast (SchubertP/DeleteriousGenes): Amino sugar and nucleotide sugar metabolism
Organism: Saccharomyces cerevisiae S288C
18 reactions and 13 genes.

- alpha-D-glucosamine 1-phosphate + rev efficiency PGAMT_enzyme <=> alpha-D-glucosamine 6-phosphate + fwd efficiency PGAMT_enzyme in the cytoplasm. phosphoglucosamine mutase (EC 5.4.2.3), encoded by PCM1 [YEL058W]. PMID 8174553. KEGG R02060; MetaNetX MNXR102526.
- acetyl-CoA + alpha-D-glucosamine 6-phosphate => CoA + H+ + N-acetyl-D-glucosamine 6-phosphate + fwd efficiency ACGAM6PS_enzyme in the cytoplasm. N-acetylglucosamine-6-phosphate synthase (EC 2.3.1.4), encoded by GNA1 [YFL017C]. PMID 9867860. KEGG R02058; MetaNetX MNXR95248.
- N-acetyl-D-glucosamine 6-phosphate => N-acetyl-alpha-D-glucosamine 1-phosphate + flux forward coupling for R_r_0882 + fwd efficiency r_0882_enzyme in the cytoplasm. phosphoacetylglucosamine mutase (EC 5.4.2.3), encoded by PCM1 [YEL058W]. PMID 8174553. KEGG R08193; MetaNetX MNXR111765.
- H+ + N-acetyl-alpha-D-glucosamine 1-phosphate + UTP + rev efficiency r_1069_enzyme <=> diphosphate + UDP-N-acetyl-alpha-D-glucosamine + fwd efficiency r_1069_enzyme in the cytoplasm. UDP-N-acetylglucosamine diphosphorylase (EC 2.7.7.23), encoded by QRI1 [YDL103C]. PMID 16408321. KEGG R00416; MetaNetX MNXR106519.
- UDP-N-acetyl-alpha-D-glucosamine => chitin + H+ + UDP + fwd efficiency r_0272_iso1_enzyme in the cytoplasm. chitin synthase (iso1) (EC 2.4.1.16), encoded by CHS3 [YBR023C]. PMID 16408321. KEGG R02335; MetaNetX MNXR107446.
- chitin [cytoplasm] + H2O [cytoplasm] => acetate [cytoplasm] + chitosan [cell envelope] + H+ [cytoplasm] + fwd efficiency r_0271_iso1_enzyme [cytoplasm]. chitin deacetylase (iso1) (EC 3.5.1.41), encoded by CDA1 [YLR307W]. KEGG R02333; MetaNetX MNXR107444.
- chitin [cytoplasm] + H2O [cytoplasm] => acetate [cytoplasm] + chitosan [cell envelope] + H+ [cytoplasm] + fwd efficiency r_0271_iso2_enzyme [cytoplasm]. chitin deacetylase (iso2) (EC 3.5.1.41), encoded by CDA2 [YLR308W]. KEGG R02333; MetaNetX MNXR107444.
- chitin + H2O + rev efficiency r_4331_iso1_enzyme <=> N-Acetyl-D-glucosamine + fwd efficiency r_4331_iso1_enzyme in the cytoplasm. [1,4-(N-Acetyl-beta-D-glucosaminyl)]n glycanohydrolase (iso1) (EC 3.2.1.14), encoded by CTS2 [YDR371W]. KEGG R01206; MetaNetX MNXR106866.
- chitin + H2O + rev efficiency r_4331_iso2_enzyme <=> N-Acetyl-D-glucosamine + fwd efficiency r_4331_iso2_enzyme in the cytoplasm. [1,4-(N-Acetyl-beta-D-glucosaminyl)]n glycanohydrolase (iso2) (EC 3.2.1.14), encoded by CTS1 [YLR286C]. KEGG R01206; MetaNetX MNXR106866.
- UDP-N-acetyl-alpha-D-glucosamine => chitin + H+ + UDP + fwd efficiency r_0272_iso2_enzyme in the cytoplasm. chitin synthase (iso2) (EC 2.4.1.16), encoded by CHS2 [YBR038W]. PMID 16408321. KEGG R02335; MetaNetX MNXR107446.
- UDP-N-acetyl-alpha-D-glucosamine => chitin + H+ + UDP + fwd efficiency r_0272_iso3_enzyme in the cytoplasm. chitin synthase (iso3) (EC 2.4.1.16), encoded by CHS1 [YNL192W]. PMID 16408321. KEGG R02335; MetaNetX MNXR107446.
- N-acetyl-alpha-D-glucosamine 1-phosphate => N-acetyl-D-glucosamine 6-phosphate + flux reverse coupling for R_r_0882 + rev efficiency r_0882_enzyme in the cytoplasm. phosphoacetylglucosamine mutase (rev) (EC 5.4.2.3), encoded by PCM1 [YEL058W]. PMID 8174553. KEGG R08193; MetaNetX MNXR111765.
- alpha-D-glucosamine 6-phosphate + H2O => ammonium + D-fructose 6-phosphate in the cytoplasm. glucosamine-6-phosphate deaminase (EC 3.5.99.6), no gene assigned. PMID 369615. MetaNetX MNXR125024.
- NADH [mitochondrion] + 2 ferricytochrome b5 [mitochondrion] + rev efficiency FCYTOB5OXR_m_iso1_enzyme [cytoplasm] <=> H+ [mitochondrion] + NAD [mitochondrion] + 2 ferrocytochrome b5 [mitochondrion] + fwd efficiency FCYTOB5OXR_m_iso1_enzyme [cytoplasm]. NADH-cytochrome b5 reductase 1 (EC 1.6.2.2) (Microsomal cytochrome b reductase) (P35) (iso1), encoded by CBR1 [YIL043C]. KEGG R00100; MetaNetX MNXR106388.
- NADH [mitochondrion] + 2 ferricytochrome b5 [mitochondrion] + rev efficiency FCYTOB5OXR_m_iso2_enzyme [cytoplasm] <=> H+ [mitochondrion] + NAD [mitochondrion] + 2 ferrocytochrome b5 [mitochondrion] + fwd efficiency FCYTOB5OXR_m_iso2_enzyme [cytoplasm]. NADH-cytochrome b5 reductase 1 (EC 1.6.2.2) (Microsomal cytochrome b reductase) (P35) (iso2), encoded by MCR1 [YKL150W]. KEGG R00100; MetaNetX MNXR106388.
- NADH [mitochondrion] + 2 ferricytochrome b5 [mitochondrion] + rev efficiency FCYTOB5OXR_m_iso3_enzyme [cytoplasm] <=> H+ [mitochondrion] + NAD [mitochondrion] + 2 ferrocytochrome b5 [mitochondrion] + fwd efficiency FCYTOB5OXR_m_iso3_enzyme [cytoplasm]. NADH-cytochrome b5 reductase 1 (EC 1.6.2.2) (Microsomal cytochrome b reductase) (P35) (iso3), encoded by PGA3 [YML125C]. KEGG R00100; MetaNetX MNXR106388.
- NADH [endoplasmic reticulum membrane] + 2 ferricytochrome b5 [endoplasmic reticulum membrane] + rev efficiency r_4196_iso1_enzyme [cytoplasm] <=> H+ [endoplasmic reticulum membrane] + NAD [endoplasmic reticulum membrane] + 2 ferrocytochrome b5 [endoplasmic reticulum membrane] + fwd efficiency r_4196_iso1_enzyme [cytoplasm]. NADH:ferricytochrome-b5 oxidoreductase (iso1) (EC 1.6.2.2), encoded by CBR1 [YIL043C]. KEGG R00100; MetaNetX MNXR106388.
- NADH [endoplasmic reticulum membrane] + 2 ferricytochrome b5 [endoplasmic reticulum membrane] + rev efficiency r_4196_iso2_enzyme [cytoplasm] <=> H+ [endoplasmic reticulum membrane] + NAD [endoplasmic reticulum membrane] + 2 ferrocytochrome b5 [endoplasmic reticulum membrane] + fwd efficiency r_4196_iso2_enzyme [cytoplasm]. NADH:ferricytochrome-b5 oxidoreductase (iso2) (EC 1.6.2.2), encoded by PGA3 [YML125C]. KEGG R00100; MetaNetX MNXR106388.

Genes: GNA1, PCM1, QRI1, CBR1, MCR1, PGA3, CDA1, CDA2, CHS3, CHS2, CHS1, CTS2, CTS1